One subsystem of AGORA2 Streptococcus pneumoniae GA47179, a genome-scale metabolic model of Streptococcus pneumoniae GA47179, version 2.01: 10 reactions and 13 genes.

reaction | equation | compartment | EC | gene rule | PMID
6-phospho-beta-galactosidase | H2O + Lactose 6-phosphate ⇌ 6-Phospho-D-galactose + D-glucose | cytosol | 3.2.1.85 | - | -
6-phospho-beta-galactosidase | H2O + Lactose 6-phosphate ⇌ 6-Phospho-D-galactose + beta D-glucose | cytosol | 3.2.1.85 | CN31_RS05155 or CN31_RS08310 | -
galactose-6-phosphate isomerase | 6-Phospho-D-galactose ⇌ D-Tagatose 6-phosphate | cytosol | 5.3.1.26 | CN31_RS08345 or CN31_RS08340 | -
b-galactosidase | H2O + Lactose → D-Galactose + D-glucose | cytosol | 3.2.1.23 | CN31_RS05920 or CN31_RS03360 | -
Galactokinase | ATP + D-Galactose → ADP + D-galactopyranose 1-phosphate + H+ | cytosol | 2.7.1.6 | CN31_RS11500 | -
Galactose-1-Phosphate Uridylyltransferase | D-galactopyranose 1-phosphate + H+ + UTP ⇌ Diphosphate + UDP-D-galactose(2-) | cytosol | 2.7.7.10, 2.7.7.64 | CN31_RS11495 | -
UDPglucose 4-Epimerase | UDPglucose ⇌ UDP-D-galactose(2-) | cytosol | 5.1.3.2 | CN31_RS11565 or CN31_RS07820 or CN31_RS10440 | -
UDPglucose-Hexose-1-Phosphate Uridylyltransferase | D-galactopyranose 1-phosphate + UDPglucose ⇌ D-Glucose 1-phosphate + UDP-D-galactose(2-) | cytosol | 2.7.7.12 | - | -
UTP-Glucose-1-Phosphate Uridylyltransferase | D-Glucose 1-phosphate + H+ + UTP ⇌ Diphosphate + UDPglucose | cytosol | 2.7.7.9 | CN31_RS13140 | -
Tagatose-bisphosphate aldolase | D-Tagatose 1,6-biphosphate ⇌ Dihydroxyacetone phosphate + Glyceraldehyde 3-phosphate | cytosol | 4.1.2.40 | CN31_RS08330 | -

Subsystem: Galactose metabolism